Cardiolipin Biosynthesis CL(i-12:0/a-21:0/i-19:0/i-15:0)[rac] (PW437977)

Organism: Mus musculus
Category: Metabolic
Propagated by homology from PW375933

Summary
Cardiolipin (CL) is an important component of the inner mitochondrial membrane where it constitutes about 20% of the total lipid composition. It is essential for the optimal function of numerous enzymes that are involved in mitochondrial energy metabolism (Wikipedia). Cardiolipin biosynthesis occurs mainly in the mitochondria, but there also exists an alternative synthesis route for CDP-diacylglycerol that takes place in the endoplasmic reticulum. This second route may supplement this pathway. All membrane-localized enzymes are coloured dark green in the image. First, dihydroxyacetone phosphate (or glycerone phosphate) from glycolysis is used by the cytosolic enzyme glycerol-3-phosphate dehydrogenase [NAD(+)] to synthesize sn-glycerol 3-phosphate. Second, the mitochondrial outer membrane enzyme glycerol-3-phosphate acyltransferase esterifies an acyl-group to the sn-1 position of sn-glycerol 3-phosphate to form 1-acyl-sn-glycerol 3-phosphate (lysophosphatidic acid or LPA). Third, the enzyme 1-acyl-sn-glycerol-3-phosphate acyltransferase converts LPA into phosphatidic acid (PA or 1,2-diacyl-sn-glycerol 3-phosphate) by esterifying an acyl-group to the sn-2 position of the glycerol backbone. PA is then transferred to the inner mitochondrial membrane to continue cardiolipin synthesis. Fourth, magnesium-dependent phosphatidate cytidylyltransferase catalyzes the conversion of PA into CDP-diacylglycerol. Fifth, CDP-diacylglycerol--glycerol-3-phosphate 3-phosphatidyltransferase synthesizes phosphatidylglycerophosphate (PGP). Sixth, phosphatidylglycerophosphatase and protein-tyrosine phosphatase dephosphorylates PGP to form phosphatidylglycerol (PG). Last, cardiolipin synthase catalyzes the synthesis of cardiolipin by transferring a phosphatidyl group from a second CDP-diacylglycerol to PG. It requires a divalent metal cation cofactor.

Proteins
Glycerol-3-phosphate dehydrogenase [NAD(+)], cytoplasmic (Gpd1, P13707); Glycerol-3-phosphate dehydrogenase [NAD(+)], cytoplasmic (Gpd1, Q5DTS5); 1-Acyl-sn-glycerol-3-phosphate acyltransferase epsilon (Agpat5, Q9D1E8); 1-acyl-sn-glycerol-3-phosphate acyltransferase epsilon (Agpat5, Q8CGN6); Phosphatidate cytidylyltransferase 2 (Cds2, Q99L43); Phosphatidate cytidylyltransferase 2 (Cds2, Q6NSU1); CDP-diacylglycerol--glycerol-3-phosphate 3-phosphatidyltransferase, mitochondrial (Pgs1, Q8BHF7); CDP-diacylglycerol--glycerol-3-phosphate 3-phosphatidyltransferase, mitochondrial (Pgs1, Q8R4R7); Phosphatidylglycerophosphatase and protein-tyrosine phosphatase 1 (Ptpmt1, Q66GT5); Phosphatidylglycerophosphatase and protein-tyrosine phosphatase 1 (Ptpmt1, Q9D622); Glycerol-3-phosphate acyltransferase; Cardiolipin synthase

Genes in the diagram
Gpam, Crls1

Metabolites
Anteisoheneicosanoyl-CoA; CDP-DG(i-12:0/a-21:0); CDP-DG(i-19:0/i-15:0); Coenzyme A; Cytidine monophosphate; Cytidine triphosphate; Dihydroxyacetone phosphate; Glycerol 3-phosphate; Hydrogen Ion; Isododecanoyl-CoA; LysoPA(i-12:0/0:0); NAD; NADH; PA(i-12:0/a-21:0); PG(16:0/16:0); PGP(i-12:0/a-21:0); Phosphate; Pyrophosphate; Water

Reactions among these elements
1. Dihydroxyacetone phosphate + NADH => Glycerol 3-phosphate + NAD; catalysed by Glycerol-3-phosphate dehydrogenase [NAD(+)], cytoplasmic (Gpd1)
2. Isododecanoyl-CoA + Glycerol 3-phosphate => Coenzyme A + LysoPA(i-12:0/0:0); catalysed by Glycerol-3-phosphate acyltransferase
3. LysoPA(i-12:0/0:0) + Anteisoheneicosanoyl-CoA => PA(i-12:0/a-21:0) + Coenzyme A; catalysed by 1-Acyl-sn-glycerol-3-phosphate acyltransferase epsilon
4. Cytidine triphosphate + PA(i-12:0/a-21:0) => Pyrophosphate + CDP-DG(i-12:0/a-21:0); catalysed by Phosphatidate cytidylyltransferase 2
5. CDP-DG(i-12:0/a-21:0) + Glycerol 3-phosphate => PGP(i-12:0/a-21:0) + Cytidine monophosphate; catalysed by CDP-diacylglycerol--glycerol-3-phosphate 3-phosphatidyltransferase, mitochondrial